GCA_900447045.1 (dienerlab/2026_strain_course): PWY-8427
Organism: an organism or community that the file does not name
44 reactions and 2 genes.

reaction | equation | compartment | EC | gene rule | PMID
(3R)-3-Hydroxybutanoyl-[acyl-carrier-protein] hydro-lyase | (R)-3-Hydroxybutanoyl-[acyl-carrier protein] => H2O + But-2-enoyl-[acyl-carrier protein] | cytosol | 4.2.1.59 | UAWH01000016_1_189 | -
3-hydroxyacyl-[acyl-carrier-protein] dehydratase (n-C4:0) | (R)-3-Hydroxyacyl-[acyl-carrier protein] <=> H2O + But-2-enoyl-[acyl-carrier protein] | cytosol | 4.2.1.59 | UAWH01000016_1_189 | -
(3R)-3-Hydroxybutanoyl-[acyl-carrier-protein] hydro-lyase | D-3-Hydroxyhexanoyl-[acp] <=> H2O + (2E)-Hexenoyl-[acp] | cytosol | 4.2.1.59 | UAWH01000016_1_189 or UAWH01000016_1_192 | -
(3R)-3-Hydroxypalmitoyl-[acyl-carrier-protein] hydro-lyase | R-3-hydroxypalmitoyl-acyl-carrierprotein- <=> H2O + (2E)-Hexadecenoyl-[acp] | cytosol | 4.2.1.59 | UAWH01000016_1_189 or UAWH01000016_1_192 | -
(3R)-3-Hydroxybutanoyl-[acyl-carrier-protein] hydro-lyase | (R)-3-Hydroxyoctanoyl-[acyl-carrier protein] => H2O + (2E)-Octenoyl-[acp] | cytosol | 4.2.1.59 | UAWH01000016_1_189 or UAWH01000016_1_192 | -
(3R)-3-Hydroxypalmitoyl-[acyl-carrier-protein] hydro-lyase | HMA <=> H2O + (2E)-Tetradecenoyl-[acp] | cytosol | 4.2.1.59 | UAWH01000016_1_189 or UAWH01000016_1_192 | -
(3R)-3-Hydroxypalmitoyl-[acyl-carrier-protein]:NADP+ oxidoreductase | NADP + R-3-hydroxypalmitoyl-acyl-carrierprotein- <=> H+ + NADPH + 3-oxohexadecanoyl-acp | cytosol | 1.1.1.100 | UAWH01000016_1_192 | -
(3R)-3-Hydroxyhexanoyl-[acyl-carrier-protein]:NADP+ oxidoreductase | NADP + D-3-Hydroxyhexanoyl-[acp] <=> H+ + NADPH + 3-Oxohexanoyl-[acp] | cytosol | 1.1.1.100 | UAWH01000016_1_192 | -
(3R)-3-Hydroxydecanoyl-[acyl-carrier-protein]:NADP+ oxidoreductase | H+ + NADPH + 3-oxodecanoyl-acp => NADP + (R)-3-Hydroxydecanoyl-[acyl-carrier protein] | cytosol | 1.1.1.100 | UAWH01000016_1_192 | -
(3R)-3-Hydroxybutanoyl-[acyl-carrier-protein] hydro-lyase | (R)-3-Hydroxydecanoyl-[acyl-carrier protein] <=> H2O + (2E)-Decenoyl-[acp] | cytosol | 4.2.1.59 | UAWH01000016_1_189 or UAWH01000016_1_192 | -
(3R)-3-Hydroxybutanoyl-[acyl-carrier protein]:NADP+ oxidoreductase | NADP + (R)-3-Hydroxybutanoyl-[acyl-carrier protein] <=> H+ + NADPH + Acetoacetyl-ACP | cytosol | 1.1.1.100 | UAWH01000016_1_192 | -
(3R)-3-Hydroxydodecanoyl-[acyl-carrier-protein]:NADP+ oxidoreductase | NADP + D-3-Hydroxydodecanoyl-[acp] <=> H+ + NADPH + 3-oxododecanoyl-acp | cytosol | 1.1.1.100 | UAWH01000016_1_192 | -
(3R)-3-Hydroxyoctanoyl-[acyl-carrier-protein]:NADP+ oxidoreductase | NADP + (R)-3-Hydroxyoctanoyl-[acyl-carrier protein] <=> H+ + NADPH + 3-oxooctanoyl-acp | cytosol | 1.1.1.100 | UAWH01000016_1_192 | -
(3R)-3-Hydroxytetradecanoyl-[acyl-carrier-protein]:NADP+ oxidoreductase | NADP + HMA <=> H+ + NADPH + 3-oxotetradecanoyl-acp | cytosol | 1.1.1.100 | UAWH01000016_1_192 | -
4-methyl-3-oxo-hexanoyl-ACP:NADP+ oxidoreductase | H+ + NADPH + 4-methyl-3-oxo-hexanoyl-ACP <=> NADP + 4-methyl-3-hydroxy-hexanoyl-ACP | cytosol | 1.1.1.100 | UAWH01000016_1_192 | -
6-methyl-3-oxo-octanoyl-ACP:NADP+ oxidoreductase | H+ + NADPH + 6-methyl-3-oxo-octanoyl-ACP <=> NADP + 6-methyl-3-hydroxy-octanoyl-ACP | cytosol | 1.1.1.100 | UAWH01000016_1_192 | -
8-methyl-3-oxo-decanoyl-ACP:NADP+ oxidoreductase | H+ + NADPH + 8-methyl-3-oxo-decanoyl-ACP <=> NADP + 8-methyl-3-hydroxy-decanoyl-ACP | cytosol | 1.1.1.100 | UAWH01000016_1_192 | -
10-methyl-3-oxo-dodecanoyl-ACP:NADP+ oxidoreductase | H+ + NADPH + 10-methyl-3-oxo-dodecanoyl-ACP <=> NADP + 10-methyl-3-hydroxy-dodecanoyl-ACP | cytosol | 1.1.1.100 | UAWH01000016_1_192 | -
12-methyl-3-oxo-tetra-decanoyl-ACP:NADP+ oxidoreductase | H+ + NADPH + 12-methyl-3-oxo-tetra-decanoyl-ACP <=> NADP + 12-methyl-3-hydroxy-tetra-decanoyl-ACP | cytosol | 1.1.1.100 | UAWH01000016_1_192 | -
14-methyl-3-oxo-hexa-decanoyl-ACP:NADP+ oxidoreductase | H+ + NADPH + 14-methyl-3-oxo-hexa-decanoyl-ACP <=> NADP + 14-methyl-3-hydroxy-hexa-decanoyl-ACP | cytosol | 1.1.1.100 | UAWH01000016_1_192 | -
5-methyl-3-oxo-hexanoyl-ACP:NADP+ oxidoreductase | H+ + NADPH + 5-methyl-3-oxo-hexanoyl-ACP <=> NADP + 5-methyl-3-hydroxy-hexanoyl-ACP | cytosol | 1.1.1.100 | UAWH01000016_1_192 | -
7-methyl-3-oxo-octanoyl-ACP:NADP+ oxidoreductase | H+ + NADPH + 7-methyl-3-oxo-octanoyl-ACP <=> NADP + 7-methyl-3-hydroxy-octanoyl-ACP | cytosol | 1.1.1.100 | UAWH01000016_1_192 | -
9-methyl-3-oxo-decanoyl-ACP:NADP+ oxidoreductase | H+ + NADPH + 9-methyl-3-oxo-decanoyl-ACP <=> NADP + 9-methyl-3-hydroxy-decanoyl-ACP | cytosol | 1.1.1.100 | UAWH01000016_1_192 | -
11-methyl-3-oxo-dodecanoyl-ACP:NADP+ oxidoreductase | H+ + NADPH + 11-methyl-3-oxo-dodecanoyl-ACP <=> NADP + 11-methyl-3-hydroxy-dodecanoyl-ACP | cytosol | 1.1.1.100 | UAWH01000016_1_192 | -
13-methyl-3-oxo-tetra-decanoyl-ACP:NADP+ oxidoreductase | H+ + NADPH + 13-methyl-3-oxo-tetra-decanoyl-ACP <=> NADP + 13-methyl-3-hydroxy-tetra-decanoyl-ACP | cytosol | 1.1.1.100 | UAWH01000016_1_192 | -
15-methyl-3-oxo-hexa-decanoyl-ACP:NADP+ oxidoreductase | H+ + NADPH + 15-methyl-3-oxo-hexa-decanoyl-ACP <=> NADP + 15-methyl-3-hydroxy-hexa-decanoyl-ACP | cytosol | 1.1.1.100 | UAWH01000016_1_192 | -
4-methyl-3-oxo-pentanoyl-ACP:NADP+ oxidoreductase | H+ + NADPH + 4-methyl-3-oxo-pentanoyl-ACP <=> NADP + 4-methyl-3-hydroxy-pentanoyl-ACP | cytosol | 1.1.1.100 | UAWH01000016_1_192 | -
6-methyl-3-oxo-heptanoyl-ACP:NADP+ oxidoreductase | H+ + NADPH + 6-methyl-3-oxo-heptanoyl-ACP <=> NADP + 6-methyl-3-hydroxy-heptanoyl-ACP | cytosol | 1.1.1.100 | UAWH01000016_1_192 | -
8-methyl-3-oxo-nonanoyl-ACP:NADP+ oxidoreductase | H+ + NADPH + 8-methyl-3-oxo-nonanoyl-ACP <=> NADP + 8-methyl-3-hydroxy-nonanoyl-ACP | cytosol | 1.1.1.100 | UAWH01000016_1_192 | -
10-methyl-3-oxo-undecanoyl-ACP:NADP+ oxidoreductase | H+ + NADPH + 10-methyl-3-oxo-undecanoyl-ACP <=> NADP + 10-methyl-3-hydroxy-undecanoyl-ACP | cytosol | 1.1.1.100 | UAWH01000016_1_192 | -
12-methyl-3-oxo-tridecanoyl-ACP:NADP+ oxidoreductase | H+ + NADPH + 12-methyl-3-oxo-tridecanoyl-ACP <=> NADP + 12-methyl-3-hydroxy-tridecanoyl-ACP | cytosol | 1.1.1.100 | UAWH01000016_1_192 | -
14-methyl-3-oxo-pentadecanoyl-ACP:NADP+ oxidoreductase | H+ + NADPH + 14-methyl-3-oxo-pentadecanoyl-ACP <=> NADP + 14-methyl-3-hydroxy-pentadecanoyl-ACP | cytosol | 1.1.1.100 | UAWH01000016_1_192 | -
3-Hydroxyoctodecanoyl-ACP:NADP+ oxidoreductase | H+ + NADPH + 3-Oxooctodecanoyl-ACP <=> NADP + 3-Hydroxyoctodecanoyl-ACP | cytosol | 1.1.1.100 | UAWH01000016_1_192 | -
(3R)-3-Hydroxypalmitoyl-[acyl-carrier protein] hydro-lyase | R-3-hydroxypalmitoyl-acyl-carrierprotein- <=> H2O + 2-Hexadecenoyl-[acyl-carrier protein] | cytosol | 4.2.1.59 | UAWH01000016_1_189 | -
3-oxoacyl-[acyl-carrier-protein] reductase (n-C12:1) | H+ + NADPH + 3-oxo-cis-dodec-5-enoyl-[acyl-carrier protein] <=> NADP + (R)-3-hydroxy-cis-dodec-5-enoyl-[acyl-carrier protein] | cytosol | 1.1.1.100 | UAWH01000016_1_192 | -
3-hydroxyacyl-[acyl-carrier-protein] dehydratase (n-C12:1) | (R)-3-hydroxy-cis-dodec-5-enoyl-[acyl-carrier protein] => H2O + trans-3-cis-5-dodecenoyl-[acyl-carrier protein] | cytosol | 4.2.1.59 | UAWH01000016_1_189 | -
3-oxoacyl-[acyl-carrier-protein] reductase (n-C14:1) | H+ + NADPH + 3-oxo-cis-myristol-7-eoyl-[acyl-carrier protein] <=> NADP + (R)-3-hydroxy-cis-myristol-7-eoyl-[acyl-carrier protein] | cytosol | 1.1.1.100 | UAWH01000016_1_192 | -
3-hydroxyacyl-[acyl-carrier-protein] dehydratase (n-C14:1) | (R)-3-hydroxy-cis-myristol-7-eoyl-[acyl-carrier protein] => H2O + trans-3-cis-7-myristoleoyl-[acyl-carrier protein] | cytosol | 4.2.1.59 | UAWH01000016_1_189 | -
3-oxoacyl-[acyl-carrier-protein] reductase (n-C16:1) | H+ + NADPH + 3-oxo-cis-palm-9-eoyl-[acyl-carrier protein] <=> NADP + (R)-3-hydroxy-cis-palm-9-eoyl-[acyl-carrier protein] | cytosol | 1.1.1.100 | UAWH01000016_1_192 | -
3-hydroxyacyl-[acyl-carrier-protein] dehydratase (n-C16:1) | (R)-3-hydroxy-cis-palm-9-eoyl-[acyl-carrier protein] => H2O + trans-3-cis-9-palmitoleoyl-[acyl-carrier protein] | cytosol | 4.2.1.59 | UAWH01000016_1_189 | -
3-oxoacyl-[acyl-carrier-protein] reductase (n-C18:0) | H+ + NADPH + 3-Oxooctadecanoyl-[acyl-carrier protein] <=> NADP + R-3-Hydroxyoctadecanoyl-acyl-carrierprotein- | cytosol | 1.1.1.100 | UAWH01000016_1_192 | -
3-hydroxyacyl-[acyl-carrier-protein] dehydratase (n-C18:0) | R-3-Hydroxyoctadecanoyl-acyl-carrierprotein- => H2O + trans-octadec-2-enoyl-[acyl-carrier protein] | cytosol | 4.2.1.59 | UAWH01000016_1_189 | -
3-oxoacyl-[acyl-carrier-protein] reductase (n-C18:1) | H+ + NADPH + 3-oxo-cis-vacc-11-enoyl-[acyl-carrier protein] <=> NADP + (R)-3-hydroxy-cis-vacc-11-enoyl-[acyl-carrier protein] | cytosol | 1.1.1.100 | UAWH01000016_1_192 | -
3-hydroxyacyl-[acyl-carrier-protein] dehydratase (n-C18:1) | (R)-3-hydroxy-cis-vacc-11-enoyl-[acyl-carrier protein] => H2O + trans-3-cis-11-vacceoyl-[acyl-carrier protein] | cytosol | 4.2.1.59 | UAWH01000016_1_189 | -